One subsystem of Lactobacillus delbrueckii subsp. indicus strain JCM 15610 (Tjmoutinho/Lactobacillus), a genome-scale metabolic model of Lactobacillus delbrueckii subsp. indicus: 6 reactions and 9 genes.
The model file names no subsystems; reactions are grouped by the subsystem or pathway that their identifiers have in BiGG, VMH, KEGG or MetaCyc, so a group may be only a fragment of its pathway.

reaction | equation | compartment | EC | gene rule | PMID
dTTP:alpha-D-glucose-1-phosphate thymidylyltransferase | Glucose-1-phosphate + TTP <-> PPi + dTDPglucose | cytosol | 2.7.7.24 | 249265_._3_._peg_._1504 or 249265_._3_._peg_._1740 | -
dTDPglucose 4,6-hydro-lyase | dTDPglucose -> H2O + dTDP-4-oxo-6-deoxy-D-glucose | cytosol | 4.2.1.46 | 249265_._3_._peg_._1703 or 249265_._3_._peg_._1741 | -
dTDP-4-dehydro-6-deoxy-D-glucose 3,5-epimerase | dTDP-4-oxo-6-deoxy-D-glucose <-> dTDP-4-oxo-L-rhamnose | cytosol | 5.1.3.13 | 249265_._3_._peg_._1739 | -
dTDP-6-deoxy-L-mannose:NADP+ 4-oxidoreductase | NADP + dTDP-rhamnose <-> NADPH + H+ + dTDP-4-oxo-L-rhamnose | cytosol | 1.1.1.133 | 249265_._3_._peg_._1738 or 249265_._3_._peg_._1738 | -
ATP:streptomycin 6-phosphotransferase | ATP + Streptomycin <-> ADP + Streptomycin 6-phosphate | cytosol | 2.7.1.72 | 249265_._3_._peg_._1933 or 249265_._3_._peg_._1934 | -
ATP:D-glucose 6-phosphotransferase | ATP + D-Glucose <-> ADP + H+ + D-glucose-6-phosphate | cytosol | 2.7.1.1, 2.7.1.2 | 249265_._3_._peg_._115 | -

Genes: 249265_._3_._peg_._1739, 249265_._3_._peg_._1703, 249265_._3_._peg_._1741, 249265_._3_._peg_._1504, 249265_._3_._peg_._1740, 249265_._3_._peg_._1933, 249265_._3_._peg_._1934, 249265_._3_._peg_._115, 249265_._3_._peg_._1738

Subsystem: Streptomycin biosynthesis